scfa_id (SysBioChalmers/nomenclature-toolbox): Transport
Organism: an organism or community that the file does not name
100 reactions and 92 genes.
The model file names no subsystems; reactions are grouped by the subsystem or pathway that their identifiers have in BiGG, VMH, KEGG or MetaCyc, so a group may be only a fragment of its pathway.

- ATP [cytosol] + H2O [cytosol] + met-L-ala-L [extracellular space] -> H+ [cytosol] + ADP [cytosol] + met-L-ala-L [cytosol] + Phosphate [cytosol]. Dipeptide transport via ABC system (met-ala) (EC 3.A.1.5.-), encoded by ((kb|g.84.peg.684 or kb|g.84.peg.2179)) or ((kb|g.84.peg.2136 or kb|g.84.peg.457 or kb|g.84.peg.2151 or kb|g.84.peg.126 or kb|g.84.peg.2143 or kb|g.84.peg.2103 or kb|g.84.peg.142 or kb|g.84.peg.334 or kb|g.84.peg.255)) or ((kb|g.84.peg.2243 or kb|g.84.peg.602)) or ((kb|g.84.peg.2083 or kb|g.84.peg.855)).
- ATP [cytosol] + H2O [cytosol] + L-Valine [extracellular space] -> H+ [cytosol] + ADP [cytosol] + Phosphate [cytosol] + L-Valine [cytosol]. L-Valine-ABC transport (EC 3.6.3.22), encoded by ((kb|g.84.peg.27 or kb|g.84.peg.1466)) or ((kb|g.84.peg.860)) or ((kb|g.84.peg.984)) or ((kb|g.84.peg.151)) or ((kb|g.84.peg.995)).
- L-Valine [extracellular space] + H+ [extracellular space] <-> H+ [cytosol] + L-Valine [cytosol]. L-valine transport in via proton symport, encoded by kb|g.84.peg.830.
- ATP [cytosol] + H2O [cytosol] + Ala-Leu [extracellular space] -> H+ [cytosol] + ADP [cytosol] + Phosphate [cytosol] + Ala-Leu [cytosol]. Dipeptide transport via ABC system (ala-leu) (EC 3.6.3.23, 3.A.1.5.-), encoded by ((kb|g.84.peg.684 or kb|g.84.peg.2179)) or ((kb|g.84.peg.2136 or kb|g.84.peg.457 or kb|g.84.peg.2151 or kb|g.84.peg.126 or kb|g.84.peg.2143 or kb|g.84.peg.2103 or kb|g.84.peg.142 or kb|g.84.peg.334 or kb|g.84.peg.255)) or ((kb|g.84.peg.2243 or kb|g.84.peg.602)) or ((kb|g.84.peg.2083 or kb|g.84.peg.855)).
- ATP [cytosol] + H2O [cytosol] + Gly-Cys [extracellular space] -> ADP [cytosol] + Phosphate [cytosol] + Gly-Cys [cytosol]. Gly-Cys ABC transporters (EC 3.A.1.5.-), encoded by ((kb|g.84.peg.684 or kb|g.84.peg.2179)) or ((kb|g.84.peg.2136 or kb|g.84.peg.457 or kb|g.84.peg.2151 or kb|g.84.peg.126 or kb|g.84.peg.2143 or kb|g.84.peg.2103 or kb|g.84.peg.142 or kb|g.84.peg.334 or kb|g.84.peg.255)) or ((kb|g.84.peg.2243 or kb|g.84.peg.602)) or ((kb|g.84.peg.2083 or kb|g.84.peg.855)).
- ATP [cytosol] + H2O [cytosol] + L-methionine R-oxide [extracellular space] -> H+ [cytosol] + ADP [cytosol] + Phosphate [cytosol] + L-methionine R-oxide [cytosol]. L-methionine R-oxide transport via ABC system, encoded by (kb|g.84.peg.2119 or kb|g.84.peg.526) and (kb|g.84.peg.111 or kb|g.84.peg.2178).
- Phosphoenolpyruvate [cytosol] + CELB [extracellular space] <-> Pyruvate [cytosol] + cellobiose 6-phoshate [cytosol]. cellobiose transport via PEP:Pyr PTS, encoded by ((kb|g.84.peg.82 or kb|g.84.peg.48)) or ((kb|g.84.peg.731 or kb|g.84.peg.2069 or kb|g.84.peg.1325 or kb|g.84.peg.2108) and (kb|g.84.peg.494 or kb|g.84.peg.230)).
- Phosphoenolpyruvate [cytosol] + Dulcose [extracellular space] <-> Pyruvate [cytosol] + Galactitol 1-phosphate [cytosol]. Galactitol transport via PEP:Pyr PTS, encoded by (kb|g.84.peg.924) and (kb|g.84.peg.548).
- Phosphoenolpyruvate [cytosol] + LACT [extracellular space] <-> Pyruvate [cytosol] + Lactose-6-phosphate [cytosol]. Lactose transport via PEP:Pyr PTS, encoded by ((kb|g.84.peg.2074)) or ((kb|g.84.peg.2074)) or ((kb|g.84.peg.2104)).
- Phosphoenolpyruvate [cytosol] + D-Glucose [extracellular space] <-> Pyruvate [cytosol] + D-glucose-6-phosphate [cytosol]. Glucose-phosphotransferase (PTS) system, encoded by ((kb|g.84.peg.924) and (kb|g.84.peg.548)) or ((kb|g.84.peg.1213) and (kb|g.84.peg.1213)).
- Phosphoenolpyruvate [cytosol] + D-Fructose [extracellular space] <-> Pyruvate [cytosol] + D-fructose-1-phosphate [cytosol]. D-fructose transport via PEP:Pyr PTS, encoded by (kb|g.84.peg.924) and (kb|g.84.peg.548) and (kb|g.84.peg.69).
- Phosphoenolpyruvate [cytosol] + Salicin [extracellular space] <-> Pyruvate [cytosol] + Salicin-6P [cytosol]. salicin transport via PEP:Pyr PTS, encoded by (kb|g.84.peg.924) and (kb|g.84.peg.548) and (kb|g.84.peg.1005).
- Phosphoenolpyruvate [cytosol] + D-Mannitol [extracellular space] <-> Pyruvate [cytosol] + D-mannitol-1-phosphate [cytosol]. mannitol transport via PEP:Pyr PTS, encoded by (kb|g.84.peg.924) and (kb|g.84.peg.548).
- Phosphoenolpyruvate [cytosol] + Sorbitol [extracellular space] <-> Pyruvate [cytosol] + Sorbitol 6-phosphate [cytosol]. D-sorbitol transport via PEP:Pyr PTS, encoded by (kb|g.84.peg.924) and (kb|g.84.peg.548).
- Phosphoenolpyruvate [cytosol] + GLUM [extracellular space] <-> Pyruvate [cytosol] + D-Glucosamine phosphate [cytosol]. D-glucosamine transport via PEP:Pyr PTS, encoded by (kb|g.84.peg.924) and (kb|g.84.peg.548).
- Phosphoenolpyruvate [cytosol] + N-Acetyl-D-glucosamine [extracellular space] <-> Pyruvate [cytosol] + N-Acetyl-D-glucosamine 6-phosphate [cytosol]. N-Acetyl-D-glucosamine transport via PEP:Pyr PTS, encoded by (kb|g.84.peg.924) and (kb|g.84.peg.548).
- Phosphoenolpyruvate [cytosol] + TRHL [extracellular space] <-> Pyruvate [cytosol] + Trehalose 6-phosphate [cytosol]. trehalose transport via PEP:Pyr PTS, encoded by (kb|g.84.peg.924) and (kb|g.84.peg.548).
- Phosphoenolpyruvate [cytosol] + D-Mannose [extracellular space] <-> Pyruvate [cytosol] + D-mannose-6-phosphate [cytosol]. D-mannose transport via PEP:Pyr PTS, encoded by (kb|g.84.peg.924) and (kb|g.84.peg.787 or kb|g.84.peg.963) and (kb|g.84.peg.548).
- Phosphoenolpyruvate [cytosol] + Sucrose [extracellular space] <-> Pyruvate [cytosol] + 6-Phosphosucrose [cytosol]. sucrose transport via PEP:Pyr PTS, encoded by (kb|g.84.peg.924) and (kb|g.84.peg.548) and (kb|g.84.peg.1178) and (kb|g.84.peg.1178).
- Phosphoenolpyruvate [cytosol] + Maltose [extracellular space] <-> Pyruvate [cytosol] + maltose-6-phosphate [cytosol]. maltose transport via PEP:Pyr PTS, encoded by (kb|g.84.peg.924) and (kb|g.84.peg.548) and (kb|g.84.peg.1213) and (kb|g.84.peg.1213).
- Phosphoenolpyruvate [cytosol] + Ursin [extracellular space] <-> Pyruvate [cytosol] + Arbutin-6P [cytosol]. arbutin transport via PEP:Pyr PTS, encoded by (kb|g.84.peg.924) and (kb|g.84.peg.548) and (kb|g.84.peg.1005).
- ATP [cytosol] + H2O [cytosol] + Phosphate [extracellular space] <-> H+ [cytosol] + ADP [cytosol] + 2 Phosphate [cytosol]. Orthophosphate-ABC transport (EC 3.6.3.27, 3.A.1.7.-, 7.3.2.1), encoded by (kb|g.84.peg.1086 or kb|g.84.peg.820 or kb|g.84.peg.353 or kb|g.84.peg.1377) and (kb|g.84.peg.928 or kb|g.84.peg.1171) and (kb|g.84.peg.789 or kb|g.84.peg.1755) and (kb|g.84.peg.80 or kb|g.84.peg.202 or kb|g.84.peg.1734).
- H+ [extracellular space] + BET [extracellular space] <-> H+ [cytosol] + BET [cytosol]. betaine (glycine betaine) transport in/out via proton symport (EC 2.A.1.6.-), encoded by kb|g.84.peg.991.
- ATP [cytosol] + H2O [cytosol] + Gly-Tyr [extracellular space] -> ADP [cytosol] + Phosphate [cytosol] + Gly-Tyr [cytosol]. Gly-Try ABC transporters (EC 3.A.1.5.-), encoded by ((kb|g.84.peg.684 or kb|g.84.peg.2179)) or ((kb|g.84.peg.2136 or kb|g.84.peg.457 or kb|g.84.peg.2151 or kb|g.84.peg.126 or kb|g.84.peg.2143 or kb|g.84.peg.2103 or kb|g.84.peg.142 or kb|g.84.peg.334 or kb|g.84.peg.255)) or ((kb|g.84.peg.2243 or kb|g.84.peg.602)) or ((kb|g.84.peg.2083 or kb|g.84.peg.855)).
- ATP [cytosol] + H2O [cytosol] + Spermidine [extracellular space] -> H+ [cytosol] + ADP [cytosol] + Phosphate [cytosol] + Spermidine [cytosol]. Spermidine-ABC transport (EC 3.6.3.31), encoded by (kb|g.84.peg.648) and (kb|g.84.peg.921) and (kb|g.84.peg.832) and (kb|g.84.peg.240).
- H+ [extracellular space] + D-Serine [extracellular space] <-> H+ [cytosol] + D-Serine [cytosol]. D-serine transport in/out via proton symport (EC 2.A.3.1.-), encoded by kb|g.84.peg.2223 or kb|g.84.peg.385 or kb|g.84.peg.414 or kb|g.84.peg.1522.
- ATP [cytosol] + H2O [cytosol] + Glycerol-3-phosphate [extracellular space] -> H+ [cytosol] + ADP [cytosol] + Phosphate [cytosol] + Glycerol-3-phosphate [cytosol]. sn-Glycerol ABC transport (EC 3.6.3.20, 7.6.2.j), encoded by ((kb|g.84.peg.2147)) or ((kb|g.84.peg.2184)) or ((kb|g.84.peg.2229)).
- H+ [extracellular space] + L-Lysine [extracellular space] <-> H+ [cytosol] + L-Lysine [cytosol]. L-lysine reversible transport via proton symport, encoded by kb|g.84.peg.845.
- H+ [extracellular space] + K+ [cytosol] <-> H+ [cytosol] + K+ [extracellular space]. potassium transport out via proton antiport (EC 2.A.37.-.-), encoded by ((kb|g.84.peg.1402 or kb|g.84.peg.342)) or ((kb|g.84.peg.1462 or kb|g.84.peg.850)).
- ATP [cytosol] + H2O [cytosol] + Cys-Gly [extracellular space] -> H+ [cytosol] + ADP [cytosol] + Phosphate [cytosol] + Cys-Gly [cytosol]. Dipeptide transport via ABC system (cgly) (EC 3.6.3.23, 3.A.1.5.-), encoded by ((kb|g.84.peg.684 or kb|g.84.peg.2179)) or ((kb|g.84.peg.2136 or kb|g.84.peg.457 or kb|g.84.peg.2151 or kb|g.84.peg.126 or kb|g.84.peg.2143 or kb|g.84.peg.2103 or kb|g.84.peg.142 or kb|g.84.peg.334 or kb|g.84.peg.255)) or ((kb|g.84.peg.2243 or kb|g.84.peg.602)) or ((kb|g.84.peg.2083 or kb|g.84.peg.855)).
- ATP [cytosol] + H2O [cytosol] + ala-L-glu-L [extracellular space] -> H+ [cytosol] + ADP [cytosol] + Phosphate [cytosol] + ala-L-glu-L [cytosol]. Dipeptide transport via ABC system (ala-glu) (EC 3.A.1.5.-), encoded by ((kb|g.84.peg.684 or kb|g.84.peg.2179)) or ((kb|g.84.peg.2136 or kb|g.84.peg.457 or kb|g.84.peg.2151 or kb|g.84.peg.126 or kb|g.84.peg.2143 or kb|g.84.peg.2103 or kb|g.84.peg.142 or kb|g.84.peg.334 or kb|g.84.peg.255)) or ((kb|g.84.peg.2243 or kb|g.84.peg.602)) or ((kb|g.84.peg.2083 or kb|g.84.peg.855)).
- ATP [cytosol] + H2O [cytosol] + L-Methionine [extracellular space] -> H+ [cytosol] + ADP [cytosol] + L-Methionine [cytosol] + Phosphate [cytosol]. L-Methionine ABC transport (EC 3.6.3.22), encoded by (kb|g.84.peg.2119 or kb|g.84.peg.526) and (kb|g.84.peg.111 or kb|g.84.peg.2178).
- H+ [extracellular space] + XAN [extracellular space] <-> H+ [cytosol] + XAN [cytosol]. Xanthine ion-coupled transport (EC 2.A.40.-.-), encoded by kb|g.84.peg.1743.
- ATP [cytosol] + H2O [cytosol] + gly-asp-L [extracellular space] -> H+ [cytosol] + ADP [cytosol] + Phosphate [cytosol] + gly-asp-L [cytosol]. Dipeptide transport via ABC system (gly-asp) (EC 3.6.3.23), encoded by ((kb|g.84.peg.684 or kb|g.84.peg.2179)) or ((kb|g.84.peg.2136 or kb|g.84.peg.457 or kb|g.84.peg.2151 or kb|g.84.peg.126 or kb|g.84.peg.2143 or kb|g.84.peg.2103 or kb|g.84.peg.142 or kb|g.84.peg.334 or kb|g.84.peg.255)) or ((kb|g.84.peg.2243 or kb|g.84.peg.602)) or ((kb|g.84.peg.2083 or kb|g.84.peg.855)).
- H+ [extracellular space] + Glycine [extracellular space] <-> H+ [cytosol] + Glycine [cytosol]. glycine transport in/out via proton symport (EC 2.A.3.1.-), encoded by kb|g.84.peg.2223 or kb|g.84.peg.385 or kb|g.84.peg.414 or kb|g.84.peg.1522.
- ATP [cytosol] + H2O [cytosol] + Ala-His [extracellular space] -> H+ [cytosol] + ADP [cytosol] + Phosphate [cytosol] + Ala-His [cytosol]. Dipeptide transport via ABC system (ala-his) (EC 3.6.3.23, 3.A.1.5.-), encoded by ((kb|g.84.peg.684 or kb|g.84.peg.2179)) or ((kb|g.84.peg.2136 or kb|g.84.peg.457 or kb|g.84.peg.2151 or kb|g.84.peg.126 or kb|g.84.peg.2143 or kb|g.84.peg.2103 or kb|g.84.peg.142 or kb|g.84.peg.334 or kb|g.84.peg.255)) or ((kb|g.84.peg.2243 or kb|g.84.peg.602)) or ((kb|g.84.peg.2083 or kb|g.84.peg.855)).
- ATP [cytosol] + H2O [cytosol] + Gly-Leu [extracellular space] -> ADP [cytosol] + Phosphate [cytosol] + Gly-Leu [cytosol]. Gly-Leu ABC transporters (EC 3.A.1.5.-), encoded by ((kb|g.84.peg.684 or kb|g.84.peg.2179)) or ((kb|g.84.peg.2136 or kb|g.84.peg.457 or kb|g.84.peg.2151 or kb|g.84.peg.126 or kb|g.84.peg.2143 or kb|g.84.peg.2103 or kb|g.84.peg.142 or kb|g.84.peg.334 or kb|g.84.peg.255)) or ((kb|g.84.peg.2243 or kb|g.84.peg.602)) or ((kb|g.84.peg.2083 or kb|g.84.peg.855)).
- ATP [cytosol] + H2O [cytosol] + ala-L-asp-L [extracellular space] -> H+ [cytosol] + ADP [cytosol] + Phosphate [cytosol] + ala-L-asp-L [cytosol]. Dipeptide transport via ABC system (ala-asp) (EC 3.6.3.23, 3.A.1.5.-), encoded by ((kb|g.84.peg.684 or kb|g.84.peg.2179)) or ((kb|g.84.peg.2136 or kb|g.84.peg.457 or kb|g.84.peg.2151 or kb|g.84.peg.126 or kb|g.84.peg.2143 or kb|g.84.peg.2103 or kb|g.84.peg.142 or kb|g.84.peg.334 or kb|g.84.peg.255)) or ((kb|g.84.peg.2243 or kb|g.84.peg.602)) or ((kb|g.84.peg.2083 or kb|g.84.peg.855)).
- ATP [cytosol] + H2O [cytosol] + Maltohexaose [extracellular space] -> H+ [cytosol] + ADP [cytosol] + Phosphate [cytosol] + Maltohexaose [cytosol]. maltohexaose transport via ABC system, encoded by ((kb|g.84.peg.1889)) or ((kb|g.84.peg.1785)) or ((kb|g.84.peg.1119)).
- ATP [cytosol] + H2O [cytosol] + Ala-Gln [extracellular space] -> H+ [cytosol] + ADP [cytosol] + Phosphate [cytosol] + Ala-Gln [cytosol]. Dipeptide transport via ABC system (ala-gln) (EC 3.6.3.23, 3.A.1.5.-), encoded by ((kb|g.84.peg.684 or kb|g.84.peg.2179)) or ((kb|g.84.peg.2136 or kb|g.84.peg.457 or kb|g.84.peg.2151 or kb|g.84.peg.126 or kb|g.84.peg.2143 or kb|g.84.peg.2103 or kb|g.84.peg.142 or kb|g.84.peg.334 or kb|g.84.peg.255)) or ((kb|g.84.peg.2243 or kb|g.84.peg.602)) or ((kb|g.84.peg.2083 or kb|g.84.peg.855)).
- ATP [cytosol] + H2O [cytosol] + L-Isoleucine [extracellular space] -> H+ [cytosol] + ADP [cytosol] + Phosphate [cytosol] + L-Isoleucine [cytosol]. L-Isoleucine-ABC transport (EC 3.6.3.22), encoded by ((kb|g.84.peg.27 or kb|g.84.peg.1466)) or ((kb|g.84.peg.860)) or ((kb|g.84.peg.984)) or ((kb|g.84.peg.995)) or ((kb|g.84.peg.151)).
- H+ [extracellular space] + L-Isoleucine [extracellular space] <-> H+ [cytosol] + L-Isoleucine [cytosol]. Branched chain amino acid:H+ symporter (Isoleucine), encoded by kb|g.84.peg.830.
- ATP [cytosol] + H2O [cytosol] + D-Glucose [extracellular space] -> H+ [cytosol] + ADP [cytosol] + Phosphate [cytosol] + D-Glucose [cytosol]. D-Glucose-ABC transport (EC 7.5.2.-), encoded by kb|g.84.peg.2125.
- NH3 [extracellular space] <-> NH3 [cytosol]. Ammonia transport via diffusion, encoded by kb|g.84.peg.2067 or kb|g.84.peg.1939.
- ATP [cytosol] + H2O [cytosol] + L-Arabinose [extracellular space] -> H+ [cytosol] + ADP [cytosol] + Phosphate [cytosol] + L-Arabinose [cytosol]. L-Arabinose-ABC transport, encoded by kb|g.84.peg.2125.
- ATP [cytosol] + H2O [cytosol] + L-Leucine [extracellular space] -> H+ [cytosol] + ADP [cytosol] + Phosphate [cytosol] + L-Leucine [cytosol]. L-Leucine-ABC transport (EC 3.6.3.22), encoded by ((kb|g.84.peg.27 or kb|g.84.peg.1466)) or ((kb|g.84.peg.860)) or ((kb|g.84.peg.984)) or ((kb|g.84.peg.995)) or ((kb|g.84.peg.151)).
- H+ [extracellular space] + L-Leucine [extracellular space] <-> H+ [cytosol] + L-Leucine [cytosol]. Branched chain amino acid:H+ symporter (Leucine), encoded by kb|g.84.peg.830.
- H+ [extracellular space] + HYXN [extracellular space] <-> H+ [cytosol] + HYXN [cytosol]. Hypoxanthine ion-coupled transport, encoded by kb|g.84.peg.649.
- H+ [extracellular space] + ARSENOBETAINE [extracellular space] <-> H+ [cytosol] + ARSENOBETAINE [cytosol]. arsenobetaine transport in via proton symport, encoded by kb|g.84.peg.991.
- H+ [extracellular space] + L-Serine [extracellular space] <-> H+ [cytosol] + L-Serine [cytosol]. SERt2 (EC 2.A.42.-.-), encoded by kb|g.84.peg.2223 or kb|g.84.peg.385 or kb|g.84.peg.414 or kb|g.84.peg.1522.
- ATP [cytosol] + H2O [cytosol] + Fe2+ [extracellular space] -> H+ [cytosol] + ADP [cytosol] + Phosphate [cytosol] + Fe2+ [cytosol]. iron (II) transport via ABC system, encoded by kb|g.84.peg.844.
- Cl- [extracellular space] <-> Cl- [cytosol]. chlorideion transport out via diffusion, encoded by unknown gene.
- ATP [cytosol] + H2O [cytosol] + BIOT [extracellular space] -> H+ [cytosol] + ADP [cytosol] + Phosphate [cytosol] + BIOT [cytosol]. Biotin ABC transporter, encoded by kb|g.84.peg.746.
- ATP [cytosol] + H2O [cytosol] + gly-glu-L [extracellular space] -> H+ [cytosol] + ADP [cytosol] + Phosphate [cytosol] + gly-glu-L [cytosol]. Dipeptide transport via ABC system (gly-glu), encoded by ((kb|g.84.peg.684 or kb|g.84.peg.2179)) or ((kb|g.84.peg.2136 or kb|g.84.peg.457 or kb|g.84.peg.2151 or kb|g.84.peg.126 or kb|g.84.peg.2143 or kb|g.84.peg.2103 or kb|g.84.peg.142 or kb|g.84.peg.334 or kb|g.84.peg.255)) or ((kb|g.84.peg.2243 or kb|g.84.peg.602)) or ((kb|g.84.peg.2083 or kb|g.84.peg.855)).
- H+ [extracellular space] + Mn2+ [extracellular space] -> H+ [cytosol] + Mn2+ [cytosol]. manganese transport in via proton symport (EC 2.A.55.-.-), encoded by kb|g.84.peg.1620.
- ATP [cytosol] + H2O [cytosol] + Zn2+ [extracellular space] -> H+ [cytosol] + ADP [cytosol] + Phosphate [cytosol] + Zn2+ [cytosol]. Zinc-ABC transport (EC 3.A.1.15.-, 7.2.2.s), encoded by kb|g.84.peg.1104.
- K+ [extracellular space] <-> K+ [cytosol]. Potassium uptake (EC 1.A.1.-.-), encoded by kb|g.84.peg.849.
- ATP [cytosol] + H2O [cytosol] + Gly-Gln [extracellular space] -> H+ [cytosol] + ADP [cytosol] + Phosphate [cytosol] + Gly-Gln [cytosol]. Dipeptide transport via ABC system (gly-gln) (EC 3.6.3.23, 3.A.1.5.-), encoded by ((kb|g.84.peg.684 or kb|g.84.peg.2179)) or ((kb|g.84.peg.2136 or kb|g.84.peg.457 or kb|g.84.peg.2151 or kb|g.84.peg.126 or kb|g.84.peg.2143 or kb|g.84.peg.2103 or kb|g.84.peg.142 or kb|g.84.peg.334 or kb|g.84.peg.255)) or ((kb|g.84.peg.2243 or kb|g.84.peg.602)) or ((kb|g.84.peg.2083 or kb|g.84.peg.855)).
- ATP [cytosol] + H2O [cytosol] + gly-asn-L [extracellular space] -> H+ [cytosol] + ADP [cytosol] + Phosphate [cytosol] + gly-asn-L [cytosol]. Dipeptide transport via ABC system (gly-asn) (EC 3.A.1.5.-), encoded by ((kb|g.84.peg.684 or kb|g.84.peg.2179)) or ((kb|g.84.peg.2136 or kb|g.84.peg.457 or kb|g.84.peg.2151 or kb|g.84.peg.126 or kb|g.84.peg.2143 or kb|g.84.peg.2103 or kb|g.84.peg.142 or kb|g.84.peg.334 or kb|g.84.peg.255)) or ((kb|g.84.peg.2243 or kb|g.84.peg.602)) or ((kb|g.84.peg.2083 or kb|g.84.peg.855)).
- ATP [cytosol] + H2O [cytosol] + Cd2+ [cytosol] -> H+ [cytosol] + ADP [cytosol] + Phosphate [cytosol] + Cd2+ [extracellular space]. cadmium transport out via ABC system (EC 3.6.3.3, 3.6.3.46, 3.A.3.-.-), encoded by kb|g.84.peg.445 or kb|g.84.peg.807 or kb|g.84.peg.1083.
- ATP [cytosol] + H2O [cytosol] + Amylotriose [extracellular space] -> H+ [cytosol] + ADP [cytosol] + Phosphate [cytosol] + Amylotriose [cytosol]. Maltotriose transport via ABC system (EC 3.6.3.18), encoded by (kb|g.84.peg.1785) and (kb|g.84.peg.1889) and (kb|g.84.peg.1119).
- ATP [cytosol] + H2O [cytosol] + L-Methionine S-oxide [extracellular space] -> H+ [cytosol] + ADP [cytosol] + Phosphate [cytosol] + L-Methionine S-oxide [cytosol]. L-methionine S-oxide transport via ABC system, encoded by (kb|g.84.peg.2119 or kb|g.84.peg.526) and (kb|g.84.peg.111 or kb|g.84.peg.2178).
- ATP [cytosol] + H2O [cytosol] + Hg2+ [cytosol] -> H+ [cytosol] + ADP [cytosol] + Phosphate [cytosol] + Hg2+ [extracellular space]. Mercury (Hg+2) ABC transporter, encoded by kb|g.84.peg.445 or kb|g.84.peg.807 or kb|g.84.peg.1083.
- H+ [extracellular space] + Sulfate [extracellular space] <-> H+ [cytosol] + Sulfate [cytosol]. sulfate transport in via proton symport (EC 2.A.53.-.-), encoded by unknown gene.
- ATP [cytosol] + H2O [cytosol] + L-alanylglycine [extracellular space] -> H+ [cytosol] + ADP [cytosol] + Phosphate [cytosol] + L-alanylglycine [cytosol]. Dipeptide transport via ABC system (ala-gly) (EC 3.6.3.23, 3.A.1.5.-), encoded by ((kb|g.84.peg.684 or kb|g.84.peg.2179)) or ((kb|g.84.peg.2136 or kb|g.84.peg.457 or kb|g.84.peg.2151 or kb|g.84.peg.126 or kb|g.84.peg.2143 or kb|g.84.peg.2103 or kb|g.84.peg.142 or kb|g.84.peg.334 or kb|g.84.peg.255)) or ((kb|g.84.peg.2243 or kb|g.84.peg.602)) or ((kb|g.84.peg.2083 or kb|g.84.peg.855)).
- ATP [cytosol] + H2O [cytosol] + Gly-Met [extracellular space] -> H+ [cytosol] + ADP [cytosol] + Phosphate [cytosol] + Gly-Met [cytosol]. Dipeptide transport via ABC system (gly-met) (EC 3.6.3.23, 3.A.1.5.-), encoded by ((kb|g.84.peg.684 or kb|g.84.peg.2179)) or ((kb|g.84.peg.2136 or kb|g.84.peg.457 or kb|g.84.peg.2151 or kb|g.84.peg.126 or kb|g.84.peg.2143 or kb|g.84.peg.2103 or kb|g.84.peg.142 or kb|g.84.peg.334 or kb|g.84.peg.255)) or ((kb|g.84.peg.2243 or kb|g.84.peg.602)) or ((kb|g.84.peg.2083 or kb|g.84.peg.855)).
- ATP [cytosol] + H2O [cytosol] + Pb [cytosol] -> H+ [cytosol] + ADP [cytosol] + Phosphate [cytosol] + Pb [extracellular space]. Lead (Pb+2) ABC transporter, encoded by kb|g.84.peg.445 or kb|g.84.peg.807 or kb|g.84.peg.1083.
- H+ [extracellular space] + D-Alanine [extracellular space] <-> H+ [cytosol] + D-Alanine [cytosol]. D-alanine transport in via proton symport (EC 2.A.3.1.-), encoded by ((kb|g.84.peg.2223 or kb|g.84.peg.385 or kb|g.84.peg.414 or kb|g.84.peg.1522)) or ((kb|g.84.peg.2223 or kb|g.84.peg.385 or kb|g.84.peg.414 or kb|g.84.peg.1522)).
- ATP [cytosol] + H2O [cytosol] + Maltose [extracellular space] -> H+ [cytosol] + ADP [cytosol] + Phosphate [cytosol] + Maltose [cytosol]. Maltose-ABC transport (EC 3.6.3.18, 3.6.3.19, 3.A.1.1.-), encoded by ((kb|g.84.peg.1785) and (kb|g.84.peg.1889) and (kb|g.84.peg.1119)) or ((kb|g.84.peg.2125)).
- ATP [cytosol] + H2O [cytosol] + Gly-Phe [extracellular space] -> ADP [cytosol] + Phosphate [cytosol] + Gly-Phe [cytosol]. Gly-Phe ABC transporters (EC 3.A.1.5.-), encoded by ((kb|g.84.peg.684 or kb|g.84.peg.2179)) or ((kb|g.84.peg.2136 or kb|g.84.peg.457 or kb|g.84.peg.2151 or kb|g.84.peg.126 or kb|g.84.peg.2143 or kb|g.84.peg.2103 or kb|g.84.peg.142 or kb|g.84.peg.334 or kb|g.84.peg.255)) or ((kb|g.84.peg.2243 or kb|g.84.peg.602)) or ((kb|g.84.peg.2083 or kb|g.84.peg.855)).
- ATP [cytosol] + H2O [cytosol] + Thiamin [extracellular space] -> H+ [cytosol] + ADP [cytosol] + Phosphate [cytosol] + Thiamin [cytosol]. Thiamin-ABC transport (EC 7.6.2.p), encoded by kb|g.84.peg.2186.
- Urea [extracellular space] <-> Urea [cytosol]. Urea transport via facilitate diffusion, encoded by kb|g.84.peg.2086.
- ATP [cytosol] + H2O [cytosol] + Putrescine [extracellular space] -> H+ [cytosol] + ADP [cytosol] + Phosphate [cytosol] + Putrescine [cytosol]. Putrescine-ABC transport (EC 3.6.3.31), encoded by (kb|g.84.peg.648) and (kb|g.84.peg.921) and (kb|g.84.peg.832) and (kb|g.84.peg.240).
- ATP [cytosol] + H2O [cytosol] + ala-L-Thr-L [extracellular space] -> H+ [cytosol] + ADP [cytosol] + ala-L-Thr-L [cytosol] + Phosphate [cytosol]. Dipeptide transport via ABC system (ala-thr) (EC 3.A.1.5.-), encoded by ((kb|g.84.peg.684 or kb|g.84.peg.2179)) or ((kb|g.84.peg.2136 or kb|g.84.peg.457 or kb|g.84.peg.2151 or kb|g.84.peg.126 or kb|g.84.peg.2143 or kb|g.84.peg.2103 or kb|g.84.peg.142 or kb|g.84.peg.334 or kb|g.84.peg.255)) or ((kb|g.84.peg.2243 or kb|g.84.peg.602)) or ((kb|g.84.peg.2083 or kb|g.84.peg.855)).
- ATP [cytosol] + H2O [cytosol] + D-Methionine [extracellular space] -> H+ [cytosol] + ADP [cytosol] + Phosphate [cytosol] + D-Methionine [cytosol]. D-Methionine-ABC transport (EC 7.4.2.j), encoded by (kb|g.84.peg.2119 or kb|g.84.peg.526) and (kb|g.84.peg.111 or kb|g.84.peg.2178).
- ATP [cytosol] + H2O [cytosol] + gly-pro-L [extracellular space] -> H+ [cytosol] + ADP [cytosol] + Phosphate [cytosol] + gly-pro-L [cytosol]. Dipeptide transport via ABC system (gly-pro-L) (EC 3.A.1.5.-), encoded by ((kb|g.84.peg.684 or kb|g.84.peg.2179)) or ((kb|g.84.peg.2136 or kb|g.84.peg.457 or kb|g.84.peg.2151 or kb|g.84.peg.126 or kb|g.84.peg.2143 or kb|g.84.peg.2103 or kb|g.84.peg.142 or kb|g.84.peg.334 or kb|g.84.peg.255)) or ((kb|g.84.peg.2243 or kb|g.84.peg.602)) or ((kb|g.84.peg.2083 or kb|g.84.peg.855)).
- H+ [extracellular space] + Riboflavin [extracellular space] <-> H+ [cytosol] + Riboflavin [cytosol]. riboflavin transport in/out via proton symport, encoded by kb|g.84.peg.1561.
- ATP [cytosol] + H2O [cytosol] + fe3 [extracellular space] -> H+ [cytosol] + ADP [cytosol] + Phosphate [cytosol] + fe3 [cytosol]. Fe3+-ABC transport (EC 3.6.3.30, 7.2.2.e), encoded by unknown gene.
- H2O [cytosol] -> H2O [extracellular space]. H2Ot5, encoded by unknown gene.
- CO2 [extracellular space] <-> CO2 [cytosol]. CO2 transport via diffusion, encoded by unknown gene.
- O2 [extracellular space] <-> O2 [cytosol]. O2 transport via diffusion, encoded by unknown gene.
- H+ [extracellular space] + L-Arginine [extracellular space] -> H+ [cytosol] + L-Arginine [cytosol]. ARGt2, encoded by unknown gene.
- H+ [extracellular space] + L-Phenylalanine [extracellular space] -> H+ [cytosol] + L-Phenylalanine [cytosol]. PHEt6 (EC 2.A.3.1.-), encoded by unknown gene.
- H+ [extracellular space] + L-Histidine [extracellular space] -> H+ [cytosol] + L-Histidine [cytosol]. HISt2, encoded by unknown gene.
- H+ [extracellular space] + L-Tyrosine [extracellular space] -> H+ [cytosol] + L-Tyrosine [cytosol]. TYRt6 (EC 2.A.3.1.-), encoded by unknown gene.
- 2 Cytochrome c3+ [cytosol] + 2 H2O [extracellular space] -> 2 H+ [extracellular space] + 2 Cytochrome c2+ [cytosol] + H2O2 [extracellular space]. cytochrome-c peroxidase (EC 1.11.1.5), encoded by unknown gene.
- H+ [cytosol] + Ca2+ [extracellular space] -> H+ [extracellular space] + Ca2+ [cytosol]. calcium transport in/out via proton antiporter (EC 2.A.19.-.-), encoded by unknown gene.
- Co2+ [extracellular space] -> Co2+ [cytosol]. cobalt transport in/out via permease (no H+), encoded by unknown gene.
- H+ [extracellular space] + ocdca [extracellular space] -> H+ [cytosol] + ocdca [cytosol]. Octadecanoate transport via proton symport, encoded by unknown gene.
- H+ [extracellular space] + LACT [extracellular space] -> H+ [cytosol] + LACT [cytosol]. Lactose transport via proton symport, encoded by unknown gene.
- H2CO3 [cytosol] -> H2CO3 [extracellular space]. H2CO3 transport, encoded by unknown gene.
- H+ [extracellular space] + L-Tryptophan [extracellular space] -> H+ [cytosol] + L-Tryptophan [cytosol]. L-tryptophan transport in via proton symport (EC 2.A.3.1.-), encoded by unknown gene.
- Na+ [extracellular space] + L-Alanine [extracellular space] -> L-Alanine [cytosol] + Na+ [cytosol]. Sodium-alaninie symporter, encoded by unknown gene.
- L-Proline [extracellular space] -> L-Proline [cytosol]. EX_pro_L_e, encoded by unknown gene.
- H2CO3 [cytosol] + Na+ [cytosol] -> H2CO3 [extracellular space] + Na+ [extracellular space]. bicarbonate transport (Na/HCO3 cotransport), encoded by unknown gene.
- L-Cysteine [extracellular space] -> L-Cysteine [cytosol]. EX_cys_L_e, encoded by unknown gene.
- Mg [cytosol] <-> Mg [extracellular space]. magnesium transport in/out via permease (no H+) (EC 1.A.35.-.-), encoded by kb|g.84.peg.1773.
- ATP [cytosol] + H2O [cytosol] + Mg [extracellular space] -> H+ [cytosol] + ADP [cytosol] + Phosphate [cytosol] + Mg [cytosol]. magnesium transport via ABC system (EC 3.6.3.2, 7.2.2.m), encoded by unknown gene.
- ATP [cytosol] + H2O [cytosol] + Cu2+ [extracellular space] -> H+ [cytosol] + ADP [cytosol] + Phosphate [cytosol] + Cu2+ [cytosol]. Copper transport via ABC system, encoded by kb|g.84.peg.445 or kb|g.84.peg.807 or kb|g.84.peg.1083.
- ATP [cytosol] + H2O [cytosol] + Cu2+ [cytosol] <-> H+ [cytosol] + ADP [cytosol] + Phosphate [cytosol] + Cu2+ [extracellular space]. Copper export via ATPase (EC 3.6.3.-, 3.6.3.4, 3.A.3.-.-), encoded by kb|g.84.peg.445 or kb|g.84.peg.807 or kb|g.84.peg.1083.

Genes: kb|g.84.peg.684, kb|g.84.peg.2179, kb|g.84.peg.2136, kb|g.84.peg.457, kb|g.84.peg.2151, kb|g.84.peg.126, kb|g.84.peg.2143, kb|g.84.peg.2103, kb|g.84.peg.142, kb|g.84.peg.334, kb|g.84.peg.255, kb|g.84.peg.2243, kb|g.84.peg.602, kb|g.84.peg.2083, kb|g.84.peg.855, kb|g.84.peg.27, kb|g.84.peg.1466, kb|g.84.peg.860, kb|g.84.peg.984, kb|g.84.peg.151, kb|g.84.peg.995, kb|g.84.peg.1773, kb|g.84.peg.2119, kb|g.84.peg.526, kb|g.84.peg.111, kb|g.84.peg.2178, kb|g.84.peg.82, kb|g.84.peg.48, kb|g.84.peg.731, kb|g.84.peg.2069, kb|g.84.peg.1325, kb|g.84.peg.2108, kb|g.84.peg.494, kb|g.84.peg.230, kb|g.84.peg.1086, kb|g.84.peg.820, kb|g.84.peg.353, kb|g.84.peg.1377, kb|g.84.peg.928, kb|g.84.peg.1171, kb|g.84.peg.789, kb|g.84.peg.1755, kb|g.84.peg.80, kb|g.84.peg.202, kb|g.84.peg.1734, kb|g.84.peg.991, kb|g.84.peg.648, kb|g.84.peg.921, kb|g.84.peg.832, kb|g.84.peg.240, kb|g.84.peg.924, kb|g.84.peg.548, kb|g.84.peg.2223, kb|g.84.peg.385, kb|g.84.peg.414, kb|g.84.peg.1522, kb|g.84.peg.2147, kb|g.84.peg.2184, kb|g.84.peg.2229, kb|g.84.peg.845, kb|g.84.peg.2074, kb|g.84.peg.2104, kb|g.84.peg.1402, kb|g.84.peg.342, kb|g.84.peg.1462, kb|g.84.peg.850, kb|g.84.peg.1743, kb|g.84.peg.1213, kb|g.84.peg.69, kb|g.84.peg.1005, kb|g.84.peg.1889, kb|g.84.peg.1785, kb|g.84.peg.1119, kb|g.84.peg.830, kb|g.84.peg.2125, kb|g.84.peg.2067, kb|g.84.peg.1939, kb|g.84.peg.649, kb|g.84.peg.844, kb|g.84.peg.746, kb|g.84.peg.1620, kb|g.84.peg.1104, kb|g.84.peg.849, kb|g.84.peg.445, kb|g.84.peg.807, kb|g.84.peg.1083, kb|g.84.peg.787, kb|g.84.peg.963, kb|g.84.peg.1178, kb|g.84.peg.2186, kb|g.84.peg.2086, kb|g.84.peg.1561